Valine, leucine and isoleucine degradation in Beutenbergia cavernae (strain ATCC BAA-8 / DSM 12333 / NBRC 16432)
Subsystem of Path2Models BMID000000141487, a genome-scale metabolic model of Beutenbergia cavernae (strain ATCC BAA-8 / DSM 12333 / NBRC 16432). It holds 17 reactions and 24 genes.
The model assigns no subsystems; reactions are grouped by the KEGG pathway of their KEGG reaction, so a group may be only a fragment of its pathway. Arrows are two-way because the pipeline did not curate directions.

reaction | equation | compartment | EC | gene rule | PMID
MNXR3946_i: succinyl-CoA:acetoacetate CoA-transferase | acetoacetate + succinyl-CoA(5-) ⇌ acetoacetyl-CoA(4-) + succinate(2-) | intracellular | 2.8.3.5 | Bcav_3846 or Bcav_3847 | -
MNXR341_i: Acetyl-CoA:acetyl-CoA C-acetyltransferase | CoA + acetoacetyl-CoA(4-) ⇌ 2 acetyl-CoA(4-) | intracellular | 2.3.1.16, 2.3.1.9 | Bcav_3585 or Bcav_3845 | -
MNXR342_i: acetyl-CoA:propanoyl-CoA 2-C-acetyltransferase | CoA + 2-methylacetoacetyl-CoA(4-) ⇌ acetyl-CoA(4-) + propionyl-CoA(4-) | intracellular | 2.3.1.16, 2.3.1.9 | Bcav_1961 | -
MNXR4384_i: Propanoyl-CoA:carbon-dioxide ligase (ADP-forming) | H(+) + (S)-methylmalonyl-CoA(5-) + ADP + phosphate ⇌ ATP + bicarbonate + propionyl-CoA(4-) | intracellular | 6.4.1.3 | Bcav_1152 | -
MNXR35990_i: 3-Methylcrotonoyl-CoA:carbon-dioxide ligase (ADP-forming) | H(+) + ADP + phosphate + 3-methylglutaconyl-CoA ⇌ ATP + 3-methylbut-2-enoyl-CoA + bicarbonate | intracellular | 6.4.1.4 | Bcav_3852 | -
MNXR3609_i: (S)-Methylmalonate semialdehyde:NAD+ oxidoreductase (CoA-propanoylating) | CoA + NAD(+) + (S)-methylmalonate semialdehyde ⇌ NADH(2-) + CO(2) + propionyl-CoA(4-) | intracellular | 1.2.1.27 | Bcav_0729 or Bcav_4183 | -
MNXR60447_i: R07603 | 2 H(+) + (S)-3-methyl-2-oxovalerate + Thiamine diphosphate ⇌ CO(2) + 2-Methyl-1-hydroxybutyl-TPP | intracellular | 1.2.4.4 | Bcav_0507 or Bcav_1863 or Bcav_2932 or Bcav_3562 | -
MNXR60448_i: R07604 | H(+) + [Dihydrolipoyllysine-residue (2-methylpropanoyl)transferase] S-(2-methylbutanoyl)dihydrolipoyllysine + Thiamine diphosphate ⇌ 2-Methyl-1-hydroxybutyl-TPP + Enzyme N6-(lipoyl)lysine | intracellular | 1.2.4.4 | Bcav_0507 or Bcav_1863 or Bcav_2932 or Bcav_3562 | -
MNXR60456_i: enzyme N6-(dihydrolipoyl)lysine:NAD+ oxidoreductase | H(+) + NADH(2-) + Enzyme N6-(lipoyl)lysine ⇌ dihydrolipoylprotein + NAD(+) | intracellular | 1.8.1.4 | Bcav_0507 or Bcav_1863 or Bcav_2932 or Bcav_3562 or Bcav_1274 or Bcav_1862 or Bcav_1810 or Bcav_3853 or Bcav_3965 or Bcav_3966 or Bcav_3967 | -
MNXR59455_i: (S)-2-methylbutanoyl-CoA:enzyme N6-(dihydrolipoyl)lysine S-(2-methylbutanoyl)transferase | dihydrolipoylprotein + 2-methylbutanoyl-CoA ⇌ CoA + [Dihydrolipoyllysine-residue (2-methylpropanoyl)transferase] S-(2-methylbutanoyl)dihydrolipoyllysine | intracellular | 2.3.1.168 | Bcav_0507 or Bcav_1863 or Bcav_2932 or Bcav_3562 | -
MNXR15507_i: (3R)-beta-leucine:NAD+ oxidoreductase(deaminating) | H2O + (3R)-beta-leucine zwitterion + NAD(+) ⇌ H(+) + NADH(2-) + NH4(+) + 3-oxo-4-methylpentanoate | intracellular | 1.4.1.9 | Bcav_4087 | -
MNXR5732_i: L-leucine:NAD+ oxidoreductase (deaminating) | H(+) + NADH(2-) + NH4(+) + 4-methyl-2-oxopentanoate ⇌ L-leucine zwitterion + H2O + NAD(+) | intracellular | 1.4.1.9 | Bcav_4087 or Bcav_1418 or Bcav_1977 | -
MNXR31792_i: L-Leucine:2-oxoglutarate aminotransferase | 4-methyl-2-oxopentanoate + L-glutamate ⇌ L-leucine zwitterion + 2-oxoglutarate | intracellular | 2.6.1.42, 2.6.1.6, 2.6.1.67 | Bcav_1418 or Bcav_1977 or Bcav_4087 or MetaCyc_GI1Z_1438_MONOMER | -
MNXR32586_i: L-Valine:2-oxoglutarate aminotransferase | 3-methyl-2-oxobutanoate + L-glutamate ⇌ L-valine zwitterion + 2-oxoglutarate | intracellular | 2.6.1.42, 2.6.1.6 | Bcav_1418 or Bcav_1977 or Bcav_4087 or MetaCyc_GI1Z_1438_MONOMER | -
MNXR31743_i: L-Isoleucine:2-oxoglutarate aminotransferase | 2-oxoglutarate + L-isoleucine zwitterion ⇌ (S)-3-methyl-2-oxovalerate + L-glutamate | intracellular | 2.6.1.42, 2.6.1.67 | Bcav_1418 or Bcav_1977 or Bcav_4087 or MetaCyc_GI1Z_1438_MONOMER | -
MNXR5949_i: L-Isoleucine:oxygen oxidoreductase (deaminating) | H2O + L-isoleucine zwitterion + dioxygen ⇌ NH4(+) + hydrogen peroxide + (S)-3-methyl-2-oxovalerate | intracellular | 1.4.3.2 | Bcav_1418 or Bcav_1977 | -
MNXR14818_i: L-Valine:NAD+ oxidoreductase(deaminating) | H(+) + NADH(2-) + NH4(+) + 3-methyl-2-oxobutanoate ⇌ L-valine zwitterion + H2O + NAD(+) | intracellular | 1.4.1.23, 1.4.1.9 | Bcav_4087 or Bcav_1418 or Bcav_1977 | -